One subsystem of Scybalousia_sp900543675_corn_gapFilled_adapted (ParkinsonLab/Chicken_microbiome), a genome-scale metabolic model of an organism or community that the file does not name: 3 reactions and 13 genes.
The model file names no subsystems; reactions are grouped by the subsystem or pathway that their identifiers have in BiGG, VMH, KEGG or MetaCyc, so a group may be only a fragment of its pathway.

- H2O + ATP => Phosphate + H+ + ADP in the cytosol. ATP phosphohydrolase (protein-secreting) (EC 7.6.2.2, 3.6.3.44), encoded by (k141_212_4618_3920 or k141_237_451_1938 or k141_257_6107_4530 or k141_393_1128_3092 or k141_426_2492_1050 or k141_483_5670_6548 or k141_497_8488_7448 or k141_525_9412_8042 or k141_692_20927_19485 or k141_722_17217_18704 or k141_787_17988_19103) and k141_257_4441_2672 and k141_468_29047_31851.
- H2O [cytosol] + ATP [cytosol] + Maltose [extracellular space] => Phosphate [cytosol] + H+ [cytosol] + ADP [cytosol] + Maltose [cytosol]. Maltose-ABC transport (EC 3.6.3.18, 3.6.3.19, 3.A.1.1.-), encoded by k141_497_8488_7448.
- H2O [cytosol] + ATP [cytosol] + Amylotriose [extracellular space] => Phosphate [cytosol] + H+ [cytosol] + ADP [cytosol] + Amylotriose [cytosol]. ATP phosphohydrolase (disaccharide-importing) (EC 7.5.2.1, 3.6.3.19), encoded by k141_497_8488_7448.

Subsystem: EXC-STARCH-N27